One subsystem of BiGGr 300269_12, a genome-scale metabolic model of Shigella sonnei Ss046 (genome 300269.12): 49 reactions and 91 genes.
The model file names no subsystems; reactions are grouped by the subsystem or pathway that their identifiers have in BiGG, VMH, KEGG or MetaCyc, so a group may be only a fragment of its pathway.

1. glycerol-3-phosphate dehydrogenase (ubiquinone-8)
   sn-glycerol 3-phosphate(2-) + ubiquinone-8 -> glycerone phosphate(2-) + ubiquinol-8  (cytosol)
   Genes: (JJOIKOHH_02519 and JJOIKOHH_02518 and JJOIKOHH_02517) or JJOIKOHH_03980

2. gamma-butyrobetainyl-CoA: carnitine CoA transferase, EC 2.8.3.21
   gamma-butyrobetainyl-CoA(3-) + (R)-carnitine <-> (R)-carnitinyl-CoA(3-) + 4-(trimethylammonio)butanoate  (cytosol)
   Genes: JJOIKOHH_00048

3. crotonobetainyl-CoA: carnitine CoA transferase, EC 2.8.3.21
   (R)-carnitine + (E)-4-(trimethylammonio)but-2-enoyl-CoA(3-) <-> (R)-carnitinyl-CoA(3-) + (E)-4-(trimethylammonio)but-2-enoate  (cytosol)
   Genes: JJOIKOHH_00048

4. Carnityl-CoA dehydratse, EC 4.2.1.149
   (R)-carnitinyl-CoA(3-) <-> (E)-4-(trimethylammonio)but-2-enoyl-CoA(3-) + H2O  (cytosol)
   Genes: JJOIKOHH_00044

5. carnitine-CoA racemase, EC 5.1.1
   (R)-carnitinyl-CoA(3-) <-> (S)-carnitinyl-CoA(3-)  (cytosol)
   Genes: JJOIKOHH_00044

6. Crotonobetaine-CoA Ligase
   ATP(4-) + coenzyme A(4-) + (E)-4-(trimethylammonio)but-2-enoate -> ADP(3-) + (E)-4-(trimethylammonio)but-2-enoyl-CoA(3-) + phosphate  (cytosol)
   Genes: JJOIKOHH_00045

7. ATP synthase (four protons for one ATP) (periplasm), EC 3.6.3.14
   ADP(3-) [cytosol] + 4 hydron [periplasm] + phosphate [cytosol] <-> ATP(4-) [cytosol] + H2O [cytosol] + 3 hydron [cytosol]
   Genes: (JJOIKOHH_04217 and JJOIKOHH_04225 and JJOIKOHH_04223 and JJOIKOHH_04221 and JJOIKOHH_04222 and JJOIKOHH_04224 and JJOIKOHH_04218 and JJOIKOHH_04220 and JJOIKOHH_04219) or (JJOIKOHH_04225 and JJOIKOHH_04223 and JJOIKOHH_04221 and JJOIKOHH_04222 and JJOIKOHH_04224 and JJOIKOHH_04218 and JJOIKOHH_04220 and JJOIKOHH_04219)

8. polyphosphate kinase
   ATP(4-) + diphosphate(3-) -> ADP(3-) + triphosphate(4-)  (cytosol)
   Genes: JJOIKOHH_02825

9. polyphosphate kinase
   ATP(4-) + phosphate -> ADP(3-) + diphosphate(3-)  (cytosol)
   Genes: JJOIKOHH_02825

10. D-Carnitine-CoA Ligase
   ATP(4-) + coenzyme A(4-) + (S)-carnitine -> ADP(3-) + (S)-carnitinyl-CoA(3-) + phosphate  (cytosol)
   Genes: JJOIKOHH_00045

11. Carnitine-CoA Ligase
   ATP(4-) + coenzyme A(4-) + (R)-carnitine -> ADP(3-) + (R)-carnitinyl-CoA(3-) + phosphate  (cytosol)
   Genes: JJOIKOHH_00050

12. NADH dehydrogenase (demethylmenaquinone-8 & 0 protons)
   2-demethylmenaquinone-8 + hydron + NADH(2-) -> 2-demethylmenaquinol-8 + NAD(1-)  (cytosol)
   Genes: JJOIKOHH_01210 or JJOIKOHH_01081 or JJOIKOHH_00058 or JJOIKOHH_03862

13. Trimethylamine N-oxide reductase (demethylmenaquinol 8)
   2-demethylmenaquinol-8 + hydron + trimethylamine N-oxide -> 2-demethylmenaquinone-8 + H2O + trimethylammonium  (cytosol)
   Genes: JJOIKOHH_00956 and JJOIKOHH_00957 and JJOIKOHH_00955

14. glycerol-3-phosphate dehydrogenase (demethylmenaquinone-8), EC 1.1.99.5
   2-demethylmenaquinone-8 + sn-glycerol 3-phosphate(2-) -> 2-demethylmenaquinol-8 + glycerone phosphate(2-)  (cytosol)
   Genes: JJOIKOHH_02519 and JJOIKOHH_02518 and JJOIKOHH_02517

15. Dimethyl sulfoxide reductase (Demethylmenaquinol 8)
   2-demethylmenaquinol-8 + dimethyl sulfoxide -> 2-demethylmenaquinone-8 + dimethyl sulfide + H2O  (cytosol)
   Genes: JJOIKOHH_00956 and JJOIKOHH_00957 and JJOIKOHH_00955

16. NADPH Quinone Reductase (2-Demethylmenaquinone-8)
   2-demethylmenaquinone-8 + hydron + NADPH(4-) -> 2-demethylmenaquinol-8 + NADP(3-)  (cytosol)
   Genes: JJOIKOHH_03447

17. Trimethylamine N-oxide reductase (demethylmenaquinol 8) (periplasm)
   2-demethylmenaquinol-8 [cytosol] + hydron [periplasm] + trimethylamine N-oxide [periplasm] -> 2-demethylmenaquinone-8 [cytosol] + H2O [periplasm] + trimethylammonium [periplasm]
   Genes: (JJOIKOHH_01073 and JJOIKOHH_01072) or (JJOIKOHH_01337 and JJOIKOHH_01333)

18. Hydrogenase (Demethylmenaquinone-8: 2 protons) (periplasm), EC 1.18.99.1
   2-demethylmenaquinone-8 [cytosol] + dihydrogen [cytosol] + 2 hydron [cytosol] -> 2-demethylmenaquinol-8 [cytosol] + 2 hydron [periplasm]
   Genes: (JJOIKOHH_01047 and JJOIKOHH_01048 and JJOIKOHH_01046) or (JJOIKOHH_03419 and JJOIKOHH_03422 and JJOIKOHH_03421 and JJOIKOHH_03420)

19. Dimethyl sulfoxide reductase (Demethylmenaquinol 8) (periplasm)
   2-demethylmenaquinol-8 [cytosol] + dimethyl sulfoxide [periplasm] -> 2-demethylmenaquinone-8 [cytosol] + dimethyl sulfide [periplasm] + H2O [periplasm]
   Genes: JJOIKOHH_01337 and JJOIKOHH_01333

20. NADH dehydrogenase (demethylmenaquinone-8 & 3 protons) (periplasm), EC 1.6.5.3
   2-demethylmenaquinone-8 [cytosol] + 4 hydron [cytosol] + NADH(2-) [cytosol] -> 2-demethylmenaquinol-8 [cytosol] + 3 hydron [periplasm] + NAD(1-) [cytosol]
   Genes: JJOIKOHH_02553 and JJOIKOHH_02551 and JJOIKOHH_02558 and JJOIKOHH_02556 and JJOIKOHH_02552 and JJOIKOHH_02562 and JJOIKOHH_02550 and JJOIKOHH_02561 and JJOIKOHH_02557 and JJOIKOHH_02555 and JJOIKOHH_02560 and JJOIKOHH_02554 and JJOIKOHH_02559

21. NAD(P) transhydrogenase (periplasm), EC 1.6.1.1
   2 hydron [periplasm] + NADH(2-) [cytosol] + NADP(3-) [cytosol] -> 2 hydron [cytosol] + NAD(1-) [cytosol] + NADPH(4-) [cytosol]
   Genes: JJOIKOHH_01676 and JJOIKOHH_01675

22. NADH dehydrogenase (menaquinone-8 & 0 protons)
   hydron + menaquinone-8 + NADH(2-) -> menaquinol-8 + NAD(1-)  (cytosol)
   Genes: JJOIKOHH_01210 or JJOIKOHH_03862 or JJOIKOHH_00058 or JJOIKOHH_01081

23. Dimethyl sulfoxide reductase (Menaquinol 8)
   dimethyl sulfoxide + menaquinol-8 -> dimethyl sulfide + H2O + menaquinone-8  (cytosol)
   Genes: JJOIKOHH_00956 and JJOIKOHH_00957 and JJOIKOHH_00955

24. glycerol-3-phosphate dehydrogenase (menaquinone-8)
   sn-glycerol 3-phosphate(2-) + menaquinone-8 -> glycerone phosphate(2-) + menaquinol-8  (cytosol)
   Genes: JJOIKOHH_02519 and JJOIKOHH_02518 and JJOIKOHH_02517

25. Trimethylamine N-oxide reductase (menaquinol 8)
   hydron + menaquinol-8 + trimethylamine N-oxide -> H2O + menaquinone-8 + trimethylammonium  (cytosol)
   Genes: JJOIKOHH_00956 and JJOIKOHH_00957 and JJOIKOHH_00955

26. Hydrogenase (menaquinone8: 2 protons) (periplasm)
   dihydrogen [cytosol] + 2 hydron [cytosol] + menaquinone-8 [cytosol] -> 2 hydron [periplasm] + menaquinol-8 [cytosol]
   Genes: (JJOIKOHH_01047 and JJOIKOHH_01048 and JJOIKOHH_01046) or (JJOIKOHH_03419 and JJOIKOHH_03422 and JJOIKOHH_03421 and JJOIKOHH_03420)

27. Trimethylamine N-oxide reductase (menaquinol 8) (periplasm)
   hydron [periplasm] + menaquinol-8 [cytosol] + trimethylamine N-oxide [periplasm] -> H2O [periplasm] + menaquinone-8 [cytosol] + trimethylammonium [periplasm]
   Genes: (JJOIKOHH_01073 and JJOIKOHH_01072) or (JJOIKOHH_01337 and JJOIKOHH_01333)

28. L-Lactate dehydrogenase (menaquinone), EC 1.1.2.3
   (S)-lactate + menaquinone-8 -> menaquinol-8 + pyruvate  (cytosol)
   Genes: (JJOIKOHH_00337 and JJOIKOHH_00335 and JJOIKOHH_00336) or JJOIKOHH_04121

29. Dimethyl sulfoxide reductase (Menaquinol 8) (periplasm)
   dimethyl sulfoxide [periplasm] + menaquinol-8 [cytosol] -> dimethyl sulfide [periplasm] + H2O [periplasm] + menaquinone-8 [cytosol]
   Genes: JJOIKOHH_01337 and JJOIKOHH_01333

30. NADPH Quinone Reductase (Menaquinone-8)
   hydron + menaquinone-8 + NADPH(4-) -> menaquinol-8 + NADP(3-)  (cytosol)
   Genes: JJOIKOHH_03447

31. cytochrome oxidase bd (menaquinol-8: 2 protons) (periplasm)
   2 hydron [cytosol] + menaquinol-8 [cytosol] + 0.5 dioxygen [cytosol] -> H2O [cytosol] + 2 hydron [periplasm] + menaquinone-8 [cytosol]
   Genes: JJOIKOHH_01053 and JJOIKOHH_01054

32. NADH dehydrogenase (menaquinone-8 & 3 protons) (periplasm), EC 1.6.5.3
   4 hydron [cytosol] + menaquinone-8 [cytosol] + NADH(2-) [cytosol] -> 3 hydron [periplasm] + menaquinol-8 [cytosol] + NAD(1-) [cytosol]
   Genes: JJOIKOHH_02553 and JJOIKOHH_02551 and JJOIKOHH_02558 and JJOIKOHH_02556 and JJOIKOHH_02552 and JJOIKOHH_02562 and JJOIKOHH_02550 and JJOIKOHH_02561 and JJOIKOHH_02557 and JJOIKOHH_02555 and JJOIKOHH_02560 and JJOIKOHH_02554 and JJOIKOHH_02559

33. quinol monooxygenase (menaquinol 8)
   menaquinol-8 + 2 dioxygen -> 2 hydron + menaquinone-8 + 2 superoxide  (cytosol)
   Genes: JJOIKOHH_03448

34. nitrite Reductase (NADH), EC 1.7.1.15, 1.7.1.4
   5 hydron + 3 NADH(2-) + nitrite -> 2 H2O + 3 NAD(1-) + ammonium  (cytosol)
   Genes: JJOIKOHH_03797 and JJOIKOHH_03796

35. NAD transhydrogenase, EC 1.6.1.1, 1.6.1.2, 1.6.1.3
   NAD(1-) + NADPH(4-) -> NADH(2-) + NADP(3-)  (cytosol)
   Genes: JJOIKOHH_04507

36. NADH dehydrogenase (ubiquinone-8 )
   hydron + NADH(2-) + ubiquinone-8 -> NAD(1-) + ubiquinol-8  (cytosol)
   Genes: JJOIKOHH_01210 or JJOIKOHH_00058 or JJOIKOHH_03862 or JJOIKOHH_01081

37. NADH dehydrogenase (ubiquinone-8 & 3 protons) (periplasm), EC 1.6.5.3
   4 hydron [cytosol] + NADH(2-) [cytosol] + ubiquinone-8 [cytosol] -> 3 hydron [periplasm] + NAD(1-) [cytosol] + ubiquinol-8 [cytosol]
   Genes: JJOIKOHH_03304 and JJOIKOHH_03308

38. cytochrome oxidase bd (ubiquinol-8: 2 protons) (periplasm)
   2 hydron [cytosol] + 0.5 dioxygen [cytosol] + ubiquinol-8 [cytosol] -> H2O [cytosol] + 2 hydron [periplasm] + ubiquinone-8 [cytosol]
   Genes: (JJOIKOHH_01053 and JJOIKOHH_01054) or (JJOIKOHH_00713 and JJOIKOHH_00712 and JJOIKOHH_00714)

39. NADPH Quinone Reductase (Ubiquinone-8)
   hydron + NADPH(4-) + ubiquinone-8 -> NADP(3-) + ubiquinol-8  (cytosol)
   Genes: JJOIKOHH_03447

40. hydrogenase (ubiquinone-8: 2 protons) (periplasm)
   dihydrogen [cytosol] + 2 hydron [cytosol] + ubiquinone-8 [cytosol] -> 2 hydron [periplasm] + ubiquinol-8 [cytosol]
   Genes: (JJOIKOHH_01047 and JJOIKOHH_01048 and JJOIKOHH_01046) or (JJOIKOHH_03419 and JJOIKOHH_03422 and JJOIKOHH_03421 and JJOIKOHH_03420) or (JJOIKOHH_03127 and JJOIKOHH_03128 and JJOIKOHH_03129 and JJOIKOHH_03125 and JJOIKOHH_03126 and JJOIKOHH_03124)

41. cytochrome oxidase bo3 (ubiquinol-8: 4 protons) (periplasm)
   4 hydron [cytosol] + 0.5 dioxygen [cytosol] + ubiquinol-8 [cytosol] -> H2O [cytosol] + 4 hydron [periplasm] + ubiquinone-8 [cytosol]
   Genes: JJOIKOHH_00434 and JJOIKOHH_00433 and JJOIKOHH_00431 and JJOIKOHH_00432

42. formate dehydrogenase (quinone-8) (periplasm)
   formate [periplasm] + 2 hydron [cytosol] + ubiquinone-8 [cytosol] -> CO2 [periplasm] + hydron [periplasm] + ubiquinol-8 [cytosol]
   Genes: (JJOIKOHH_04425 and JJOIKOHH_04427 and JJOIKOHH_04424) or (JJOIKOHH_01781 and JJOIKOHH_01778 and JJOIKOHH_01779)

43. Formate Dehydrogenase (menaquinone-8) (periplasm)
   formate [periplasm] + 2 hydron [cytosol] + menaquinone-8 [cytosol] -> CO2 [periplasm] + hydron [periplasm] + menaquinol-8 [cytosol]
   Genes: (JJOIKOHH_01781 and JJOIKOHH_01778 and JJOIKOHH_01779) or (JJOIKOHH_04425 and JJOIKOHH_04427 and JJOIKOHH_04424)

44. pyruvate oxidase
   H2O + pyruvate + ubiquinone-8 -> acetate + CO2 + ubiquinol-8  (cytosol)
   Genes: JJOIKOHH_00911

45. Glucose dehydrogenase (ubiquinone-8 as acceptor) (periplasm)
   D-glucopyranose [periplasm] + H2O [periplasm] + ubiquinone-8 [cytosol] -> D-gluconate [periplasm] + hydron [periplasm] + ubiquinol-8 [cytosol]
   Genes: JJOIKOHH_00135 or JJOIKOHH_00873

46. L-Lactate dehydrogenase (ubiquinone), EC 1.1.2.3
   (S)-lactate + ubiquinone-8 -> pyruvate + ubiquinol-8  (cytosol)
   Genes: (JJOIKOHH_00335 and JJOIKOHH_00337 and JJOIKOHH_00336) or JJOIKOHH_04121

47. D-lactate dehydrogenase
   (R)-lactate + ubiquinone-8 -> pyruvate + ubiquinol-8  (cytosol)
   Genes: JJOIKOHH_02392

48. quinol monooxygenase (Ubiquinol-8)
   2 dioxygen + ubiquinol-8 -> 2 hydron + 2 superoxide + ubiquinone-8  (cytosol)
   Genes: JJOIKOHH_03448

49. succinate dehydrogenase (irreversible)
   ubiquinone-8 + succinate(2-) -> fumarate(2-) + ubiquinol-8  (cytosol)
   Genes: JJOIKOHH_00700 and JJOIKOHH_00701 and JJOIKOHH_00702 and JJOIKOHH_00703

Subsystem: Oxidative Phosphorylation